One subsystem of Clostridium sp. L2-50 (cgj-tang/MAMBO_MCMC_run), a genome-scale metabolic model of Clostridium sp.: 3 reactions and 1 gene.
The model file names no subsystems; reactions are grouped by the subsystem or pathway that their identifiers have in BiGG, VMH, KEGG or MetaCyc, so a group may be only a fragment of its pathway.

reaction | equation | compartment | EC | gene rule | PMID
GTP 7,8-8,9-dihydrolase Folate biosynthesis EC:3.5.4.16 | GTP + H2O -> Formamidopyrimidine nucleoside triphosphate | cytosol | 3.5.4.16 | 0000000.0.peg.1184 [g248] | -
2-Amino-4-hydroxy-6-(erythro-1,2,3-trihydroxypropyl) dihydropteridine triphosphate 7,8-8,9-dihydrolase Folate biosynthesis EC:3.5.4.16 | 7,8-dihydroneopterin 3'-triphosphate(4-) + H2O -> 2,5-Diamino-6-(5-triphosphoryl-3,4-trihydroxy-2-oxopentyl)- amino-4-oxopyrimidine | cytosol | 3.5.4.16 | 0000000.0.peg.1184 [g248] | -
GTP 7,8-8,9-dihydrolase Folate biosynthesis EC:3.5.4.16 | 2,5-Diaminopyrimidine nucleoside triphosphate -> 2,5-Diamino-6-(5-triphosphoryl-3,4-trihydroxy-2-oxopentyl)- amino-4-oxopyrimidine | cytosol | 3.5.4.16 | 0000000.0.peg.1184 [g248] | -

Subsystem: TETRAHYDROBIOPTERIN METABOLISM